ModelinRefCondition_allSinks (SystemsBioinformatics/cbmpy): Citric Acid Cycle
Organism: an organism or community that the file does not name
7 reactions.
The model file names no subsystems; reactions are grouped by the subsystem or pathway that their identifiers have in BiGG, VMH, KEGG or MetaCyc, so a group may be only a fragment of its pathway.

1. isocitrate dehydrogenase (NADP) (ICDHy)
   Nicotinamide adenine dinucleotide phosphate + Isocitrate → CO2 + Nicotinamide adenine dinucleotide phosphate - reduced + 2-Oxoglutarate  (cytosol)

2. 2 oxoglutarate decarboxylase (OXGDC), EC 4.1.1.71
   2-Oxoglutarate + H+ → CO2 + Succinic semialdehyde  (cytosol)

3. Succinate dehydrogenase (SUCD1), EC 1.3.5.1
   Succinate [cytosol] + Flavin adenine dinucleotide oxidized [cytosol] ⇌ FADH2 [extracellular space] + Fumarate [cytosol]

4. fumarase (FUM), EC 4.2.1.2
   H2O + Fumarate ⇌ L-Malate  (cytosol)

5. malate dehydrogenase (MDH), EC 1.1.1.299, 1.1.1.37
   Nicotinamide adenine dinucleotide + L-Malate ⇌ H+ + Nicotinamide adenine dinucleotide - reduced + Oxaloacetate  (cytosol)

6. citrate synthase (CS), EC 2.3.3.1, 2.3.3.16, 2.3.3.3
   H2O + Acetyl-CoA + Oxaloacetate → H+ + Coenzyme A + Citrate  (cytosol)

7. succinyl-CoA synthetase (ADP-forming) (SUCOAS), EC 6.2.1.5
   ATP + Coenzyme A + Succinate ⇌ ADP + Phosphate + Succinyl-CoA  (cytosol)